DNA replication - Cutibacterium acnes TypeIA2 P.acn33
KEGG pathway paz03030
Organism: Cutibacterium acnes TypeIA2 P.acn33 (Prokaryotes > Bacteria > Actinomycetota > Cutibacterium)
Genes are placed on KEGG's reference pathway by orthology. The organism may not use every step.
Class: Genetic Information Processing > Replication and repair

## Genes
- TIA2EST2_08405: exonuclease [K02342; EC 2.7.7.7]
- TIA2EST2_03570: hypothetical protein [K02342; EC 2.7.7.7]
- dnaE (TIA2EST2_05620): DNA polymerase III subunit alpha [K02337; EC 2.7.7.7]
- TIA2EST2_00985: DNA polymerase III subunits gamma and tau [K02343; EC 2.7.7.7]
- TIA2EST2_01185: DNA polymerase III, delta' subunit [K02341; EC 2.7.7.7]
- TIA2EST2_04385: DNA polymerase III, delta subunit [K02340; EC 2.7.7.7]
- TIA2EST2_00010: DNA polymerase III subunit beta [K02338; EC 2.7.7.7]
- TIA2EST2_10910: replicative DNA helicase [K02314; EC 5.6.2.3]
- TIA2EST2_04680: DNA primase [K02316; EC 2.7.7.101]
- TIA2EST2_10840: single-strand binding family protein [K03111]
- TIA2EST2_07965: single-strand binding family protein [K03111]
- TIA2EST2_08415: ribonuclease HI [K03469; EC 3.1.26.4]
- TIA2EST2_07050: ribonuclease HII [K03470; EC 3.1.26.4]
- TIA2EST2_03835: DNA polymerase I [K02335; EC 2.7.7.7]
- TIA2EST2_07895: DNA ligase (NAD(+)) [K01972; EC 6.5.1.2]
